F_prausnitzii_A2165 (cumbof/muODE): propanoyl-CoA degradation II
Organism: an organism or community that the file does not name
6 reactions and 1 gene.

1. 3-Hydroxypropionyl-CoA hydro-lyase (rxn02181_c0), EC 4.2.1.116
   3-Hydroxypropanoyl-CoA ⇌ H2O + Acrylyl-CoA  (cytosol)

2. acyl-CoA oxidase (octadecanoyl-CoA), peroxisomal (rxn09475_c0), EC 1.3.3.6
   H+ + O2 + strcoa → H2O2 + (2E)-Octadecenoyl-CoA  (cytosol)
   Genes: CP022479_1_2162

3. acyl-CoA oxidase (hexadecanoyl-CoA), peroxisomal (rxn09476_c0), EC 1.3.3.6
   O2 + Palmitoyl-CoA → H2O2 + (2E)-Hexadecenoyl-CoA  (cytosol)
   Genes: CP022479_1_2162

4. acyl-CoA oxidase (rxn09477_c0), EC 1.3.3.6
   O2 + Myristoyl-CoA → H2O2 + (2E)-Tetradecenoyl-CoA  (cytosol)
   Genes: CP022479_1_2162

5. acyl-CoA oxidase (dodecanoyl-CoA), peroxisomal (rxn09478_c0), EC 1.3.3.6
   O2 + Lauroyl-CoA → H2O2 + (2E)-Dodecenoyl-CoA  (cytosol)
   Genes: CP022479_1_2162

6. acyl-CoA oxidase (decanoyl-CoA), peroxisomal (rxn09479_c0), EC 1.3.3.6
   O2 + Decanoyl-CoA → H2O2 + (2E)-Decenoyl-CoA  (cytosol)
   Genes: CP022479_1_2162